Glycolysis / Gluconeogenesis in Desulfovibrio fairfieldensis (metagenomic species pangenome msp_0295)
Subsystem of Gut microbiome atlas model msp_0295, a genome-scale metabolic model of Desulfovibrio fairfieldensis (metagenomic species pangenome msp_0295). It holds 17 reactions.
The model file names no subsystems; reactions are grouped by the subsystem or pathway that their identifiers have in BiGG, VMH, KEGG or MetaCyc, so a group may be only a fragment of its pathway.

1. Acetate:CoA ligase (AMP-forming) (rxn00175), EC 6.2.1.1
   ATP + CoA + Acetate + H+ => PPi + AMP + Acetyl-CoA  (cytosol)

2. ATP:oxaloacetate carboxy-lyase (transphosphorylating) (rxn00247), EC 4.1.1.49
   ATP + Oxaloacetate + H+ => ADP + CO2 + Phosphoenolpyruvate  (cytosol)

3. ATP:pyruvate O2-phosphotransferase (rxn00148), EC 2.7.1.40
   ADP + Phosphoenolpyruvate => ATP + Pyruvate  (cytosol)

4. pyruvate:thiamin diphosphate acetaldehydetransferase (rxn00011), EC 1.2.4.1, 2.2.1.6, 4.1.1.1
   Pyruvate + TPP + H+ => CO2 + 2-Hydroxyethyl-ThPP  (cytosol)

5. 2-(alpha-Hydroxyethyl)thiamine diphosphate:lipoamide (rxn02342), EC 1.2.4.1
   Lipoamide + 2-Hydroxyethyl-ThPP => TPP + S-Acetyldihydrolipoamide  (cytosol)

6. pyruvate:ferredoxin 2-oxidoreductase (CoA-acetylating) (rxn13974), EC 1.2.7.1
   CoA + Pyruvate + 2 Oxidizedferredoxin => CO2 + Acetyl-CoA + 2 H+ + 2 Reducedferredoxin  (cytosol)

7. 2-Phospho-D-glycerate hydro-lyase (rxn00459), EC 4.2.1.11
   2-Phospho-D-glycerate <=> H2O + Phosphoenolpyruvate  (cytosol)

8. Ethanol:NAD+ oxidoreductase (rxn00543), EC 1.1.1.1, 1.1.1.71
   NAD + Ethanol <=> NADH + H+ + Acetaldehyde  (cytosol)

9. alpha-D-Glucose 1-phosphate 1,6-phosphomutase (rxn00704), EC 5.4.2.2, 5.4.2.5
   Glucose-1-phosphate <=> D-glucose-6-phosphate  (cytosol)

10. alpha-D-Glucose 6-phosphate ketol-isomerase (rxn01977), EC 5.1.3.15, 5.3.1.9
   D-glucose-6-phosphate <=> beta-D-Glucose 6-phosphate  (cytosol)

11. beta-D-Glucose 6-phosphate ketol-isomerase (rxn02380), EC 5.3.1.9
   beta-D-Glucose 6-phosphate <=> D-fructose-6-phosphate  (cytosol)

12. D-Glyceraldehyde-3-phosphate ketol-isomerase (rxn00747), EC 5.3.1.1
   Glyceraldehyde3-phosphate <=> Glycerone-phosphate  (cytosol)

13. D-Glyceraldehyde-3-phosphate:NAD+ oxidoreductase(phosphorylating) (rxn00781), EC 1.2.1.12, 1.2.1.13, 1.2.1.59
   NAD + Phosphate + Glyceraldehyde3-phosphate <=> NADH + 1,3-Bisphospho-D-glycerate  (cytosol)

14. ATP:3-phospho-D-glycerate 1-phosphotransferase (rxn01100), EC 2.7.2.3
   ADP + 1,3-Bisphospho-D-glycerate => ATP + H+ + 3-Phosphoglycerate  (cytosol)

15. 2-Phospho-D-glycerate 2,3-phosphomutase (rxn01106), EC 5.4.2.1, 5.4.2.4
   2-Phospho-D-glycerate <=> 3-Phosphoglycerate  (cytosol)

16. alpha-D-Glucose 1-epimerase (rxn01171), EC 5.1.3.3
   D-Glucose <=> beta-D-Glucose  (cytosol)

17. ATP:D-glucose 6-phosphotransferase (rxn01169), EC 2.7.1.1, 2.7.1.2
   ATP + beta-D-Glucose => ADP + beta-D-Glucose 6-phosphate  (cytosol)